One subsystem of Gut microbiome atlas model msp_0052, a genome-scale metabolic model of Blautia sp. CAG:257 (metagenomic species pangenome msp_0052): 4 reactions.
The model file names no subsystems; reactions are grouped by the subsystem or pathway that their identifiers have in BiGG, VMH, KEGG or MetaCyc, so a group may be only a fragment of its pathway.

1. myo-Inositol 1-phosphate phosphahydrolase, EC 3.1.3.25
   H2O + Inositol 1-phosphate -> Phosphate + H+ + L-Inositol  (cytosol)

2. myo-Inositol 4-phosphate phosphahydrolase, EC 3.1.3.25
   H2O + Inositol 4-phosphate -> Phosphate + H+ + L-Inositol  (cytosol)

3. 2,4,6/3,5-Pentahydroxycyclohexanone hydro-lyase, EC 4.2.1.44
   2-Inosose -> H2O + DKDI  (cytosol)

4. ATP:5-dehydro-2-deoxy-D-gluconate 6-phosphotransferase, EC 2.7.1.92
   ATP + 5-Dehydro-2-deoxy-D-gluconate -> ADP + DKHP  (cytosol)

Subsystem: Inositol phosphate metabolism